Riboflavin metabolism in Campylobacter jejuni subsp. jejuni M129
Subsystem of 1349827.3 (emmamglass/PATHGENN), a genome-scale metabolic model of Campylobacter jejuni subsp. jejuni M129. It holds 8 reactions and 6 genes.
The model file names no subsystems; reactions are grouped by the subsystem or pathway that their identifiers have in BiGG, VMH, KEGG or MetaCyc, so a group may be only a fragment of its pathway.
Gene identifiers with a prefix, such as cje:Cj0996, appear to be sequence matches in KEGG and can belong to other species.

1. GTP 7,8-8,9-dihydrolase (diphosphate-forming), EC 3.5.4.25
   3 H2O + GTP => 2,5-Diamino-6-(5'-phosphoribosylamino)-4-pyrimidineone + PPi + Formate + 3 H+  (cytosol)
   Genes: cje:Cj0996 or cje:Cj0572

2. 2,5-Diamino-6-hydroxy-4-(5-phosphoribosylamino)-pyrimidine 2-aminohydrolase, EC 3.5.4.26
   H2O + H+ + 2,5-Diamino-6-(5'-phosphoribosylamino)-4-pyrimidineone => 5-Amino-6--5-phosphoribosylaminouracil + NH3  (cytosol)
   Genes: cjy:QZ67_01752

3. 5-Amino-6-(5-Phosphoribitylamino)Uracil:Nadp+ 1'-Oxidoreductase, EC 1.1.1.193
   5-Amino-6--5-phosphoribitylaminouracil + NADP <=> NADPH + H+ + 5-Amino-6--5-phosphoribosylaminouracil  (cytosol)
   Genes: cjy:QZ67_01752

4. 3,4-Dihydroxy-2-butanone 4-phosphate synthase, EC 4.1.99.12
   D-Ribulose5-phosphate => Formate + H+ + 3-4-dihydroxy-2-butanone4-phosphate  (cytosol)
   Genes: cje:Cj0572

5. 5-amino-6-(D-ribitylamino)uracil butanedionetransferase, EC 2.5.1.78
   3-4-dihydroxy-2-butanone4-phosphate + 4--1-D-Ribitylamino-5-aminouracil => 2 H2O + Phosphate + H+ + 6-7-Dimethyl-8--1-D-ribityllumazine  (cytosol)
   Genes: cje:Cj0383c

6. 6,7-Dimethyl-8-(1-D-ribityl)lumazine:6,7-dimethyl-8-(1-D-ribityl), EC 2.5.1.9
   2 6-7-Dimethyl-8--1-D-ribityllumazine + H+ => 4--1-D-Ribitylamino-5-aminouracil + Riboflavin  (cytosol)
   Genes: cjs:CJS3_1261

7. ATP:riboflavin 5'-phosphotransferase, EC 2.7.1.26
   Riboflavin + ATP <=> FMN + ADP  (cytosol)
   Genes: cjn:ICDCCJ07001_537

8. ATP:FMN adenylyltransferase, EC 2.7.7.2
   ATP + FMN => PPi + FAD  (cytosol)
   Genes: cjn:ICDCCJ07001_537